One subsystem of Lreu_JCM1112 (Lactobacillus_reuteri_MM41A_GEM), a genome-scale metabolic model of Limosilactobacillus reuteri: 5 reactions and 20 genes.
The model file names no subsystems; reactions are grouped by the subsystem or pathway that their identifiers have in BiGG, VMH, KEGG or MetaCyc, so a group may be only a fragment of its pathway.

- Acetate + ATP ⇌ Acetyl phosphate + ADP in the cytosol. Acetate kinase (EC 2.7.2.1, 2.7.2.15), encoded by (((LLMG_RS11480_missing or LAR_RS02955) or (b1849_missing or LAR_RS02955 or b3115_missing)) or (LAR_RS02955 or lp_0210_missing or lp_0310_missing)) or (LAR_RS02955 or LAR_RS09190).
- Acetyl-CoA + Phosphate ⇌ Acetyl phosphate + CoA in the cytosol. Phosphotransacetylase (EC 2.3.1.8), encoded by LAR_RS02120 or b2458_missing.
- Ethanol + NAD+ ⇌ Acetaldehyde + H+ + NADH in the cytosol. Alcohol dehydrogenase (ethanol) (EC 1.1.1.1, 1.1.1.71), encoded by (((LAR_RS08475 or LAR_RS01690) or (LAR_RS01690 or LAR_RS07995)) or (LAR_RS08475 or lp_1665_missing or LAR_RS01690)) or (LAR_RS01935 or LAR_RS08475 or LAR_RS01690).
- Acetaldehyde + CoA + NAD+ ⇌ Acetyl-CoA + H+ + NADH in the cytosol. Acetaldehyde dehydrogenase (acetylating) (EC 1.2.1.10), encoded by (b0351_missing or LAR_RS01690) or (LAR_RS01690 or lp_0329_missing).
- D-Lactate + NAD+ ⇌ H+ + NADH + Pyruvate in the cytosol. D-lactate dehydrogenase (EC 1.1.1.28), encoded by LAR_RS08985 or LAR_RS00220 or LAR_RS03705 or LAR_RS08680.

Subsystem: Pyruvate metabolism